One subsystem of Path2Models BMID000000140307, a genome-scale metabolic model of Streptococcus pneumoniae (strain ATCC BAA-255 / R6): 17 reactions and 14 genes.
The model assigns no subsystems; reactions are grouped by the KEGG pathway of their KEGG reaction, so a group may be only a fragment of its pathway. Arrows are two-way because the pipeline did not curate directions.

1. L-aspartate:oxygen oxidoreductase, EC 1.4.3.16
   H(+) + hydrogen peroxide + Iminoaspartate <-> dioxygen + L-aspartate(1-)  (intracellular)

2. glycerone phosphate:iminosuccinate alkyltransferase (cyclizing), EC 2.5.1.72
   Iminoaspartate + glycerone phosphate <-> 2 H2O + quinolinate(2-) + phosphate  (intracellular)

3. Nicotinate-nucleotide:pyrophosphate phosphoribosyltransferase (carboxylating), EC 2.4.2.19
   2 H(+) + 5-phosphoribosyl diphosphate + quinolinate(2-) <-> diphosphate(3-) + CO(2) + nicotinate beta-D-ribonucleotide  (intracellular)
   Genes: spr1829 or MetaCyc_GJC8_1880_MONOMER

4. ATP:nicotinamide-nucleotide adenylyltransferase, EC 2.7.7.1, 2.7.7.18
   H(+) + nicotinate beta-D-ribonucleotide + ATP <-> diphosphate(3-) + deamido-NAD(2-)  (intracellular)
   Genes: spr1592 or MetaCyc_GJC8_1605_MONOMER

5. deamido-NAD+:ammonia ligase (AMP-forming), EC 6.3.1.5, 6.3.5.1
   H(+) + diphosphate(3-) + AMP + NAD(+) <-> NH4(+) + ATP + deamido-NAD(2-)  (intracellular)
   Genes: spr1276 or MetaCyc_GJC8_1289_MONOMER

6. Deamido-NAD+:L-glutamine amido-ligase (AMP-forming), EC 6.3.1.5, 6.3.5.1
   H2O + ATP + deamido-NAD(2-) + L-glutamine zwitterion <-> H(+) + diphosphate(3-) + AMP + NAD(+) + L-glutamate  (intracellular)
   Genes: spr1276 or MetaCyc_GJC8_1289_MONOMER

7. ATP:nicotinamide-nucleotide adenylyltransferase, EC 2.7.7.1, 2.7.7.18
   H(+) + ATP + beta-nicotinamide D-ribonucleotide <-> diphosphate(3-) + NAD(+)  (intracellular)
   Genes: spr1592

8. ATP:NAD+ 2'-phosphotransferase, EC 2.7.1.23
   H(+) + NADP(+) + ADP <-> ATP + NAD(+)  (intracellular)
   Genes: spr1005 or MetaCyc_GJC8_1017_MONOMER

9. NADPH:NAD+ oxidoreductase, EC 1.6.1.1, 1.6.1.2
   NADPH + NAD(+) <-> NADH(2-) + NADP(+)  (intracellular)
   Genes: spr1005

10. NAD nucleosidase, mitochondrial, EC 3.2.2.5, 3.2.2.6, 3.5.1.-
   H2O + NAD(+) <-> H(+) + nicotinamide + ADP-D-ribose  (intracellular)

11. N-Ribosylnicotinamide:orthophosphate ribosyltransferase, EC 2.4.2.1
   H(+) + nicotinamide + alpha-D-ribose 1-phosphate(2-) <-> beta-nicotinamide D-riboside + phosphate  (intracellular)
   Genes: spr0734 or spr0738

12. Nicotinamide amidohydrolase, EC 3.5.1.19
   H2O + nicotinamide <-> NH4(+) + nicotinate  (intracellular)
   Genes: MetaCyc_GJC8_402_MONOMER

13. Nicotinate D-ribonucleoside:orthophosphate ribosyltransferase, EC 2.4.2.1
   H(+) + nicotinate + alpha-D-ribose 1-phosphate(2-) <-> beta-D-ribosylnicotinate + phosphate  (intracellular)
   Genes: spr0734 or spr0738

14. Nicotinate D-ribonucleotide:diphosphate phosphoribosyltransferase, EC 2.4.2.11
   H(+) + nicotinate + 5-phosphoribosyl diphosphate <-> diphosphate(3-) + nicotinate beta-D-ribonucleotide  (intracellular)
   Genes: spr1277 or MetaCyc_GJC8_1290_MONOMER

15. Nicotinamide-D-ribonucleotide amidohydrolase, EC 3.5.1.42
   H2O + beta-nicotinamide D-ribonucleotide <-> NH4(+) + nicotinate beta-D-ribonucleotide  (intracellular)
   Genes: MetaCyc_GJC8_1794_MONOMER

16. Nicotinamide D-ribonucleotide phosphoribohydrolase, EC 3.2.2.14
   H2O + beta-nicotinamide D-ribonucleotide <-> H(+) + nicotinamide + D-ribose 5-phosphate  (intracellular)

17. NAD+ phosphohydrolase, EC 3.6.1.22, 3.6.1.9, 6.5.1.2
   H2O + NAD(+) <-> 2 H(+) + AMP + beta-nicotinamide D-ribonucleotide  (intracellular)

Subsystem: Nicotinate and nicotinamide metabolism